AGORA2 Acinetobacter calcoaceticus TG19585: Valine, leucine, and isoleucine metabolism
Organism: Acinetobacter calcoaceticus TG19585
39 reactions and 72 genes.

1. 3-hydroxyisobutyryl-CoA hydrolase, EC 3.1.2.4
   (S)-3-Hydroxyisobutyryl-CoA + H2O => 3-hydroxy-2-methylpropanoate + CoA + H+  (cytosol)
   Genes: (B789_RS0113300 or B789_RS0115515) or (B789_RS0113300 or B789_RS0115515)

2. 3 hydroxyisobutyrate dehydrogenase, EC 1.1.1.31
   3-hydroxy-2-methylpropanoate + NAD+ => 2-methyl-3-oxopropanoate + H+ + NADH  (cytosol)
   Genes: (WP_017389551.1 or WP_017389205.1 or B789_RS0113320 or B789_RS0115905) or (B789_RS0107620 or WP_017389357.1 or B789_RS0103910 or B789_RS0118020 or WP_017389306.1 or WP_017389162.1 or B789_RS0114025 or WP_017389834.1 or B789_RS0114375) or (WP_017389551.1 or B789_RS0113320 or WP_017389205.1 or B789_RS0115905)

3. methylmalonate-semialdehyde dehydrogenase, EC 1.2.1.27
   2-methyl-3-oxopropanoate + CoA + NAD+ => CO2 + NADH + Propanoyl-CoA  (cytosol)
   Genes: B789_RS0113325 or B789_RS0116920

4. acyl-CoA dehydrogenase (Isobutiryl-CoA), EC 1.3.8.1
   2 isobutyryl-CoA(4-) + O2 => 2 2-Methylprop-2-enoyl-CoA + 2 H2O  (cytosol)
   Genes: B789_RS0112770 or B789_RS0105820 or B789_RS0103095 or B789_RS0114335 or B789_RS0113310 or B789_RS0102815 or B789_RS0114390 or B789_RS0100850 or B789_RS0115780 or B789_RS0103915 or WP_017388088.1

5. 2-Methylpropanoyl-coa[c]:(acceptor) 2,3-oxidoreductase, EC 1.3.8.1, 1.3.8.7, 1.3.99.12
   FAD + isobutyryl-CoA(4-) <=> 2-Methylprop-2-enoyl-CoA + FADH2  (cytosol)
   Genes: B789_RS0115775

6. L-2-aminohexanedioate:L-cysteine:L-valine ligase (AMP-forming, valine-inverting)
   L-2-aminoadipate(1-) + 3 ATP + L-cysteine + H2O + L-valine <=> 3 AMP + delta(L-2-Aminoadipyl)-L-cysteinyl-D-valine + 3 H+ + 3 Diphosphate  (cytosol)
   Genes: WP_017388955.1

7. dihydroxy-acid dehydratase (2,3-dihydroxy-3-methylbutanoate), EC 4.2.1.9
   (R)-2,3-Dihydroxy-3-methylbutanoate => 3-methyl-2-oxobutanoate + H2O  (cytosol)
   Genes: 1221293.3.2079.peg

8. 3-methyl-2-oxobutanoate synthase, EC 2.3.3.13, 4.1.3.12
   3-Carboxy-3-hydroxy-4-methylpentanoate + CoA + H+ <=> 3-methyl-2-oxobutanoate + Acetyl-CoA + H2O  (cytosol)
   Genes: 1221293.3.1296.peg

9. Valine Transaminase, EC 2.6.1.42, 2.6.1.6
   2-Oxoglutarate + L-valine <=> 3-methyl-2-oxobutanoate + L-glutamate  (cytosol)
   Genes: 1221293.3.3547_18.peg

10. Isoleucine Transaminase, EC 2.6.1.42
   2-Oxoglutarate + L-isoleucine <=> 3-methyl-2-oxopentanoate + L-glutamate  (cytosol)
   Genes: 1221293.3.3547_18.peg

11. 2-oxoisovalerate dehydrogenase (acylating; 3-methyl-2-oxopentanoate), EC 1.2.1.25
   3-methyl-2-oxopentanoate + CoA + NAD+ => 2-methylbutanoyl-CoA(4-) + CO2 + NADH  (cytosol)

12. (S)-2-methylbutanoyl-coa[c]:acceptor 2,3-oxidoreductase, EC 1.3.8.1, 1.3.8.7, 1.3.99.12
   2-methylbutanoyl-CoA(4-) + FAD <=> 2-methylcrotonoyl-CoA(4-) + FADH2  (cytosol)
   Genes: B789_RS0115775

13. (S)-2-methylbutanoyl-CoA:oxygen 2,3-oxidoreductase, EC 1.3.8.1
   2 2-methylbutanoyl-CoA(4-) + O2 => 2 2-methylcrotonoyl-CoA(4-) + 2 H2O  (cytosol)
   Genes: (B789_RS0113270 or B789_RS0105450) or (WP_017388088.1 or B789_RS0103915 or B789_RS0100850 or B789_RS0114390 or B789_RS0102815 or B789_RS0115780 or B789_RS0113310 or B789_RS0103095 or B789_RS0105820 or B789_RS0112770 or B789_RS0114335)

14. Leucine Transaminase, EC 2.6.1.42, 2.6.1.6, 2.6.1.67
   2-Oxoglutarate + L-leucine <=> 4-methyl-2-oxopentanoate + L-glutamate  (cytosol)
   Genes: 1221293.3.3547_18.peg

15. 2-oxoisovalerate dehydrogenase (acylating; 4-methyl-2-oxopentaoate), EC 1.2.1.25
   4-methyl-2-oxopentanoate + CoA + NAD+ <=> CO2 + Isovaleryl-CoA + NADH  (cytosol)

16. 3-Methylbutanoyl-CoA:(acceptor) 2,3-oxidoreductase, EC 1.3.8.4
   FAD + Isovaleryl-CoA <=> 3-methylbut-2-enoyl-CoA(4-) + FADH2  (cytosol)
   Genes: WP_003651160.1 or B789_RS0114470

17. Methylcrotonyl-CoA carboxylase, EC 6.4.1.4
   3-methylbut-2-enoyl-CoA(4-) + ATP + Bicarbonate <=> trans-3-methylglutaconyl-CoA(5-) + ADP + H+ + phosphate  (cytosol)
   Genes: B789_RS0114455 or (B789_RS0114465 and unknown gene)

18. (S)-3-Hydroxy-3-methylglutaryl-CoA hydro-lyase, EC 4.2.1.18
   Hydroxymethylglutaryl-CoA <=> trans-3-methylglutaconyl-CoA(5-) + H2O  (cytosol)
   Genes: B789_RS0114460 or B789_RS0114460

19. (2R,3S)-3-methylmalate:NAD+ oxidoreductase
   D-erythro-3-Methylmalate + NAD+ => 2-Oxobutanoate + CO2 + NADH  (cytosol)
   Genes: 1221293.3.1352.peg

20. (S)-2-Aceto-2-hydroxybutanoate pyruvate-lyase (carboxylating), EC 2.2.1.6
   2-Oxobutanoate + Hydroxy ethyl Thiamin diphosphate <=> (S)-2-Aceto-2-hydroxybutanoate + Thiamine diphosphate  (cytosol)
   Genes: 1221293.3.1228_7.peg or 1221293.3.1229_6.peg

21. (S)-2-Aceto-2-hydroxybutanoate isomerase, EC 1.1.1.86, 5.4.99.3
   (S)-2-Aceto-2-hydroxybutanoate <=> (R)-3-Hydroxy-3-methyl-2-oxopentanoate  (cytosol)
   Genes: (ilvC or B789_RS0106400) or (ilvC or B789_RS0106400)

22. (R)-2,3-Dihydroxy-3-methylpentanoate:NADP+ oxidoreductase, EC 1.1.1.86
   (R)-2,3-Dihydroxy-3-methylpentanoate + NADP+ <=> (R)-3-Hydroxy-3-methyl-2-oxopentanoate + H+ + NADPH  (cytosol)
   Genes: (B789_RS0106400 or ilvC) or (ilvC or B789_RS0106400)

23. ketol-acid reductoisomerase (2-Acetolactate), EC 1.1.1.86
   (S)-2-Aceto-2-hydroxybutanoate + H+ + NADPH <=> (R)-2,3-Dihydroxy-3-methylpentanoate + NADP+  (cytosol)
   Genes: 1221293.3.1227.peg

24. Dihydroxy-acid dehydratase (2,3-dihydroxy-3-methylpentanoate), EC 4.2.1.9
   (R)-2,3-Dihydroxy-3-methylpentanoate => 3-methyl-2-oxopentanoate + H2O  (cytosol)
   Genes: 1221293.3.2079.peg

25. pyruvatethiamin diphosphate acetaldehydetransferase, EC 2.2.1.6
   H+ + Pyruvate + Thiamine diphosphate => CO2 + Hydroxy ethyl Thiamin diphosphate  (cytosol)
   Genes: B789_RS0102405 or (B789_RS0106410 and (ilvN or B789_RS0106405)) or B789_RS0111460 or WP_003654952.1 or B789_RS0102405

26. 2-Acetolactate pyruvate-lyase (carboxylating), EC 2.2.1.6
   (S)-2-Acetolactate + Thiamine diphosphate <=> Hydroxy ethyl Thiamin diphosphate + Pyruvate  (cytosol)
   Genes: 1221293.3.1228_7.peg or 1221293.3.1229_6.peg

27. acetolactate synthase, EC 2.2.1.6
   H+ + 2 Pyruvate => (S)-2-Acetolactate + CO2  (cytosol)
   Genes: WP_003654952.1

28. (S)-2-Acetolactate isomerase, EC 5.4.99.3, 1.1.1.86
   (S)-2-Acetolactate <=> 2-Oxo-3-hydroxyisovalerate  (cytosol)
   Genes: 1221293.3.1227.peg

29. ketol-acid reductoisomerase (2,3-dihydroxy-3-methylbutanoate), EC 1.1.1.86
   (R)-2,3-Dihydroxy-3-methylbutanoate + NADP+ <=> 2-Oxo-3-hydroxyisovalerate + H+ + NADPH  (cytosol)
   Genes: 1221293.3.1227.peg

30. ketol-acid reductoisomerase (2,3-dihydroxy-3-methylbutanoate), EC 1.1.1.86
   (R)-2,3-Dihydroxy-3-methylbutanoate + NADP+ <=> (S)-2-Acetolactate + H+ + NADPH  (cytosol)
   Genes: 1221293.3.1227.peg

31. Lipoamide synthase, EC 1.2.4.1
   S-Acetyldihydrolipoamide + Thiamine diphosphate => Hydroxy ethyl Thiamin diphosphate + lipoamide  (cytosol)
   Genes: B789_RS0111460

32. 3-isopropylmalate dehydrogenase (EC 1.1.1.85)
   3-Carboxy-2-hydroxy-4-methylpentanoate + NAD+ <=> 3-Carboxy-4-methyl-2-oxopentanoate + H+ + NADH  (cytosol)
   Genes: 1221293.3.1352.peg

33. 2-Oxo-4-methyl-3-carboxypentanoate decarboxylation, EC 1.1.1.85
   3-Carboxy-4-methyl-2-oxopentanoate + H+ => 4-methyl-2-oxopentanoate + CO2  (cytosol)

34. 3-isopropylmalate dehydratase, EC 4.2.1.33
   3-Carboxy-2-hydroxy-4-methylpentanoate <=> 2-Isopropylmaleate + H2O  (cytosol)
   Genes: 1221293.3.1354_16.peg or 1221293.3.1355_15.peg

35. 2-isopropylmalate hydratase, EC 4.2.1.33
   2-Isopropylmaleate + H2O <=> 3-Carboxy-3-hydroxy-4-methylpentanoate  (cytosol)
   Genes: 1221293.3.1354_16.peg or 1221293.3.1355_15.peg

36. 2-Methylacetyl-CoA thiolase, EC 2.3.1.16
   2-methylacetoacetyl-CoA(4-) + CoA => Acetyl-CoA + Propanoyl-CoA  (cytosol)
   Genes: B789_RS0117970 or B789_RS0104440 or B789_RS0118015 or B789_RS0116140 or B789_RS0107625

37. (2R,3S)-2-methylmalyl-CoA hydro-lyase (2-methylfumaryl-CoA-forming)
   L-erythro-3-Methylmalyl-CoA <=> H2O + H+ + Mesaconyl-CoA  (cytosol)
   Genes: WP_017389017.1 or B789_RS0114350 or WP_017389353.1 or B789_RS0106265 or B789_RS0107620 or B789_RS0101925 or B789_RS0113305 or B789_RS0109340 or WP_017388713.1 or WP_017387729.1 or WP_017389358.1 or WP_017389370.1 or WP_017389202.1

38. methylmalonate-semialdehyde dehydrogenase (malonic semialdehyde), EC 1.2.1.27
   CoA + 3-oxopropanoate + NAD+ => Acetyl-CoA + CO2 + NADH  (cytosol)
   Genes: B789_RS0116920 or B789_RS0113325

39. 3-oxoacid CoA-transferase (Succinyl-CoA: acetoacetate), EC 2.8.3.5
   Acetoacetate + Succinyl-CoA => Acetoacetyl-CoA + Succinate  (cytosol)
   Genes: B789_RS0116155

Genes: B789_RS0106400, ilvC, B789_RS0115775, B789_RS0113300, B789_RS0115515, 1221293.3.1296.peg, 1221293.3.1228_7.peg, 1221293.3.1229_6.peg, WP_003654952.1, B789_RS0102405, B789_RS0106410, ilvN, B789_RS0106405, B789_RS0111460, B789_RS0113270, B789_RS0105450, WP_017388088.1, B789_RS0103915, B789_RS0100850, B789_RS0114390, B789_RS0102815, B789_RS0115780, B789_RS0113310, B789_RS0103095, B789_RS0105820, B789_RS0112770, B789_RS0114335, WP_003651160.1, B789_RS0114470, WP_017388955.1, 1221293.3.1227.peg, 1221293.3.2079.peg, WP_017389551.1, WP_017389205.1, B789_RS0113320, B789_RS0115905, B789_RS0107620, WP_017389357.1, B789_RS0103910, B789_RS0118020, WP_017389306.1, WP_017389162.1, B789_RS0114025, WP_017389834.1, B789_RS0114375, 1221293.3.3547_18.peg, 1221293.3.1352.peg, 1221293.3.1354_16.peg, 1221293.3.1355_15.peg, B789_RS0117970, B789_RS0104440, B789_RS0118015, B789_RS0116140, B789_RS0107625, B789_RS0114455, B789_RS0114465, B789_RS0114460, WP_017389017.1, B789_RS0114350, WP_017389353.1, B789_RS0106265, B789_RS0101925, B789_RS0113305, B789_RS0109340, WP_017388713.1, WP_017387729.1, WP_017389358.1, WP_017389370.1, WP_017389202.1, B789_RS0113325, B789_RS0116920, B789_RS0116155